A KEGG organism pathway
Organism: Mycobacterium canettii CIPT 140010059 (Prokaryotes > Bacteria > Actinomycetota > Mycobacterium)
Genes are placed on KEGG's reference pathway by orthology. The organism may not use every step.
Only part of this genome's gene assignments is listed here.

Genes
  plcD (MCAN_17701): phospholipase c 4 [K01114; EC 3.1.4.3]
  plcC (MCAN_23811): putative phospholipase C 3 PLCC [K01114; EC 3.1.4.3]
  plcB (MCAN_23821): putative membrane-associated phospholipase C 2 PLCB [K01114; EC 3.1.4.3]
  plcA (MCAN_23831): putative membrane-associated phospholipase C 1 PLCA (MTP40 antigen) [K01114; EC 3.1.4.3]
  gadB (MCAN_34491): putative glutamate decarboxylase GADB [K01580; EC 4.1.1.15]
  aroG (MCAN_22001): putative 3-deoxy-D-arabino-heptulosonate 7-phosphate synthase AroG (DAHP synthetase,phenylalanine-repressible) [K01626; EC 2.5.1.54]
  trpE (mcan_16171): putative anthranilate synthase component I trpE (glutamine amidotransferase) [K01657; EC 4.1.3.27]
  fadD15 (MCAN_22091): putative long-chain-fatty-acid-CoA ligase fadD15 (fatty-acid-CoA synthetase) (fatty-acid-CoA synthase) [K01897; EC 6.2.1.3]
  secA2 (MCAN_18361): putative preprotein translocase ATPase SECA2 [K03070; EC 7.4.2.8]
  secA1 (MCAN_32591): putative preprotein translocase SECA1 1 subunit [K03070; EC 7.4.2.8]
  secE1 (MCAN_06371): preprotein translocase subunit SecE [K03073]
  secG (MCAN_14561): preprotein translocase subunit SecG [K03075]
  secY (MCAN_07371): preprotein translocase subunit SecY [K03076]
  ffh (MCAN_29371): putative signal recognition particle protein FFH (fifty-four homolog) (SRP protein) [K03106; EC 3.6.5.4]
  ftsY (MCAN_29421): fused signal recognition particle receptor [K03110]
  yajC (MCAN_26301): preprotein translocase subunit YajC [K03210]
  MCAN_39411: putative conserved transmembrane protein [K03217]
  kdpE (MCAN_10321): two-component system, OmpR family, KDP operon response regulator KdpE [K07667]
  dppD (MCAN_36831): oligopeptide transport system ATP-binding protein [K10823, K15583]
  ribG (MCAN_14251): putative bifunctional riboflavin biosynthesis protein RIBG : diaminohydroxyphosphoribosylaminopyrimidine deaminase (riboflavin-specific deaminase) + 5-amino-6-(5-phosphoribosylamino) uracil reductase (HTP reductase) [K11752; EC 3.5.4.26, 1.1.1.193]
  dppA (MCAN_36861): oligopeptide transport system substrate-binding protein [K15580]
  dppB (MCAN_36851): oligopeptide transport system permease protein [K15581]
  dppC (MCAN_36841): oligopeptide transport system permease protein [K15582]

This pathway is Quorum sensing - Mycobacterium canettii CIPT 140010059.
KEGG pathway mce02024
Class: Cellular Processes > Cellular community - prokaryotes
